One subsystem of AGORA2 Prevotella nigrescens ATCC 33563, a genome-scale metabolic model of Prevotella nigrescens ATCC 33563, version 2.01: 18 reactions and 4 genes.
Reactions are grouped by the subsystem they have in other AGORA2 strains.

- L-alanyl-L-aspartate + H2O ⇌ L-alanine + L-aspartate in the cytoplasm. Hydrolysis of L-alanyl-L-aspartate (EC 3.4.11.23), encoded by g.28899.CDS.2177 or g.28899.CDS.2294 or g.28899.CDS.366 or g.28899.CDS.564.
- L-alanyl-L-glutamine + H2O ⇌ L-alanine + L-glutamine in the cytoplasm. Hydrolysis of L-alanyl-L-glutamine (EC 3.4.11.23), encoded by g.28899.CDS.2177 or g.28899.CDS.2294 or g.28899.CDS.564 or g.28899.CDS.366.
- L-alanyl-L-glutamate + H2O ⇌ L-alanine + L-glutamate in the cytoplasm. Hydrolysis of L-alanyl-L-glutamate (EC 3.4.11.23), encoded by g.28899.CDS.2294 or g.28899.CDS.2177 or g.28899.CDS.366 or g.28899.CDS.564.
- L-alanylglycine + H2O ⇌ L-alanine + Glycine in the cytoplasm. Hydrolysis of L-alanylglycine (EC 3.4.11.23), encoded by g.28899.CDS.2177 or g.28899.CDS.2294 or g.28899.CDS.366 or g.28899.CDS.564.
- L-alanyl-L-histidine + H2O ⇌ L-alanine + L-histidine in the cytoplasm. Hydrolysis of L-alanyl-L-histidine (EC 3.4.11.23), encoded by g.28899.CDS.2177 or g.28899.CDS.2294 or g.28899.CDS.366 or g.28899.CDS.564.
- L-alanyl-L-leucine + H2O ⇌ L-alanine + L-leucine in the cytoplasm. Hydrolysis of L-alanyl-L-leucine (EC 3.4.11.23), encoded by g.28899.CDS.2177 or g.28899.CDS.2294 or g.28899.CDS.564 or g.28899.CDS.366.
- L-alanyl-L-threonine + H2O ⇌ L-alanine + L-threonine in the cytoplasm. Hydrolysis of L-alanyl-L-threonine (EC 3.4.11.23), encoded by g.28899.CDS.2294 or g.28899.CDS.2177 or g.28899.CDS.564 or g.28899.CDS.366.
- H2O + L-methionyl-L-alanine ⇌ L-alanine + L-methionine in the cytoplasm. Hydrolysis of L-methionyl-L-alanine (EC 3.4.11.23), encoded by g.28899.CDS.2177 or g.28899.CDS.2294 or g.28899.CDS.366 or g.28899.CDS.564.
- Glycyl-L-methionine + H2O ⇌ Glycine + L-methionine in the cytoplasm. Hydrolysis of Glycyl-L-methionine (EC 3.4.11.23), encoded by g.28899.CDS.2294 or g.28899.CDS.2177 or g.28899.CDS.366 or g.28899.CDS.564.
- Glycyl-L-asparagine + H2O ⇌ L-asparagine + Glycine in the cytoplasm. Hydrolysis of Glycyl-L-asparagine (EC 3.4.11.23), encoded by g.28899.CDS.2177 or g.28899.CDS.2294 or g.28899.CDS.366 or g.28899.CDS.564.
- Glycyl-L-aspartate + H2O ⇌ L-aspartate + Glycine in the cytoplasm. Hydrolysis of Glycyl-L-aspartate (EC 3.4.11.23), encoded by g.28899.CDS.2177 or g.28899.CDS.2294 or g.28899.CDS.564 or g.28899.CDS.366.
- Glycyl-L-glutamine + H2O ⇌ L-glutamine + Glycine in the cytoplasm. Hydrolysis of Glycyl-L-glutamine (EC 3.4.11.23), encoded by g.28899.CDS.2177 or g.28899.CDS.2294 or g.28899.CDS.564 or g.28899.CDS.366.
- Glycyl-L-glutamate + H2O ⇌ L-glutamate + Glycine in the cytoplasm. Hydrolysis of Glycyl-L-glutamate (EC 3.4.11.23), encoded by g.28899.CDS.2294 or g.28899.CDS.2177 or g.28899.CDS.366 or g.28899.CDS.564.
- Glycylleucine + H2O ⇌ Glycine + L-leucine in the cytoplasm. Hydrolysis of Glycylleucine (EC 3.4.11.2), encoded by g.28899.CDS.2177 or g.28899.CDS.2294 or g.28899.CDS.366 or g.28899.CDS.564.
- Glycylphenylalanine + H2O ⇌ Glycine + L-phenylalanine in the cytoplasm. Hydrolysis of Glycylphenylalanine (EC 3.4.11.2), encoded by g.28899.CDS.2294 or g.28899.CDS.2177 or g.28899.CDS.564 or g.28899.CDS.366.
- Glycylproline + H2O ⇌ Glycine + L-proline in the cytoplasm. Hydrolysis of Prolylglycine (EC 3.4.13.18), encoded by g.28899.CDS.2294 or g.28899.CDS.2177 or g.28899.CDS.564 or g.28899.CDS.366.
- Glycyl-L-tyrosine + H2O ⇌ Glycine + L-tyrosine in the cytoplasm. Hydrolysis of Glycyl-L-tyrosine (EC 3.4.11.23), encoded by g.28899.CDS.2177 or g.28899.CDS.2294 or g.28899.CDS.366 or g.28899.CDS.564.
- Gly-Cys + H2O → L-cysteine + Glycine in the cytoplasm. Gly-Cys aminopeptidase, encoded by g.28899.CDS.2177 or g.28899.CDS.2294 or g.28899.CDS.564 or g.28899.CDS.366.

Genes: g.28899.CDS.2177, g.28899.CDS.2294, g.28899.CDS.366, g.28899.CDS.564

Subsystem: Peptide metabolism